Model Exported from COBRA Toolbox (pwendering/COMMIT): Reactions with no subsystem (part 3 of 7)
Organism: an organism or community that the file does not name
1614 reactions and 706 genes.

- ATP + Dephospho-CoA → H+ + CoA + ADP in the cytosol. MNXR97762_c, encoded by Soil782|Soil782.peg.1710.
- ATP + Phosphopantetheine ⇌ Diphosphate + Dephospho-CoA in the cytosol. MNXR141973_c, encoded by Soil782|Soil782.peg.2065.
- H+ + N-((R)-4-Phosphopantothenoyl)-L-cysteine → CO2 + Phosphopantetheine in the cytosol. MNXR141985_c, encoded by Soil782|Soil782.peg.2725 and Soil782|Soil782.peg.2725.
- H+ + N-((R)-4-Phosphopantothenoyl)-L-cysteine → CO2 + 4'-phosphopantetheine in the cytosol. MNXR103098_c, encoded by Soil782|Soil782.peg.2725.
- H+ + ATP + 4'-phosphopantetheine → Diphosphate + Dephospho-CoA in the cytosol. MNXR95892_c, encoded by Soil782|Soil782.peg.2065.
- ATP + D-4'-Phosphopantothenate + L-Cysteine → H+ + Diphosphate + AMP + N-((R)-4-Phosphopantothenoyl)-L-cysteine in the cytosol. MNXR103120_c, encoded by Soil782|Soil782.peg.2725.
- L-Cysteine + O-Succinyl-L-homoserine → H+ + Succinate + L-Cystathionine in the cytosol. MNXR104380_c, encoded by Soil782|Soil782.peg.1453 or (Soil782|Soil782.peg.220 and Soil782|Soil782.peg.8).
- 4 H+ + Benzoate + Succinyl-CoA ⇌ Benzoyl-CoA + Succinate in the cytosol. MNXR104614_c, encoded by Soil782|Soil782.peg.1586.
- 4-Hydroxybenzoate + Succinyl-CoA ⇌ Succinate + 4 hydroxybenoyl CoA C28H36N7O18P3S in the cytosol. MNXR104615_c, encoded by Soil782|Soil782.peg.1586.
- Ubiquinone-8 + Succinate → Ubiquinol-8 + Fumarate in the cytosol. MNXR99641_c, encoded by Soil782|Soil782.peg.1630.
- N6-(1,2-Dicarboxyethyl)-AMP ⇌ AMP + Fumarate in the cytosol. MNXR95493_c, encoded by Soil782|Soil782.peg.895.
- (S)-2-[5-Amino-1-(5-phospho-D-ribosyl)imidazole-4-carboxamido]succinate ⇌ 5-Amino-1-(5-Phospho-D-ribosyl)imidazole-4-carboxamide + Fumarate in the cytosol. MNXR108966_c, encoded by Soil782|Soil782.peg.895.
- SAICAR ⇌ H+ + 5-Amino-1-(5-Phospho-D-ribosyl)imidazole-4-carboxamide + Fumarate in the cytosol. MNXR95494_c, encoded by Soil782|Soil782.peg.895.
- N(omega)-(L-Arginino)succinate ⇌ L-Arginine + Fumarate in the cytosol. MNXR138059_c, encoded by Soil782|Soil782.peg.2118.
- L Argininosuccinate ⇌ L-Arginine + Fumarate in the cytosol. MNXR95948_c, encoded by Soil782|Soil782.peg.2118.
- L-Aspartate + Fumarate → H+ + Succinate + Iminoaspartate in the cytosol. MNXR96093_c, encoded by Soil782|Soil782.peg.1972.
- CoA + Succinate + ATP ⇌ ADP + Phosphate + Succinyl-CoA in the cytosol. MNXR104635_c, encoded by Soil782|Soil782.peg.3037 and Soil782|Soil782.peg.3038.
- L-Homoserine + Succinyl-CoA → CoA + O-Succinyl-L-homoserine in the cytosol. MNXR100741_c, no gene assigned.
- O-Succinyl-L-homoserine + Hydrogen sulfide → H+ + Succinate + L-Homocysteine in the cytosol. MNXR138828_c, encoded by Soil782|Soil782.peg.1290 or Soil782|Soil782.peg.1453.
- 5-Methyltetrahydrofolate + L-Homocysteine → L-Methionine + 5,6,7,8-Tetrahydrofolate in the cytosol. MNXR138591_c, no gene assigned.
- methanethiol + O-Succinyl-L-homoserine ⇌ H+ + Succinate + L-Methionine in the cytosol. O-succinylhomoserine lyase (methanethiol), encoded by Soil782|Soil782.peg.1453 or Soil782|Soil782.peg.220.
- Succinate + ETR-Quinones → Fumarate + ETR-Quinols in the cytosol. MNXR119044_c, encoded by Soil782|Soil782.peg.1630 or Soil782|Soil782.peg.2485.
- Menaquinol 8 + Fumarate → Succinate + Menaquinone 8 in the cytosol. MNXR99637_c, encoded by (Soil782|Soil782.peg.2483 and Soil782|Soil782.peg.2484 and Soil782|Soil782.peg.2485) or (Soil782|Soil782.peg.1630 and Soil782|Soil782.peg.2483 and Soil782|Soil782.peg.2484 and Soil782|Soil782.peg.2485) or (Soil782|Soil782.peg.2483 and Soil782|Soil782.peg.2484 and Soil782|Soil782.peg.2485 and Soil782|Soil782.peg.2486).
- Ubiquinone + Succinate → Ubiquinol + Fumarate in the cytosol. MNXR123892_c, encoded by Soil782|Soil782.peg.1630 or Soil782|Soil782.peg.2486.
- 2-Demethylmenaquinol 8 + Fumarate → 2-Demethylmenaquinone 8 + Succinate in the cytosol. MNXR99639_c, encoded by (Soil782|Soil782.peg.2483 and Soil782|Soil782.peg.2484 and Soil782|Soil782.peg.2485) or (Soil782|Soil782.peg.1630 and Soil782|Soil782.peg.2483 and Soil782|Soil782.peg.2484 and Soil782|Soil782.peg.2485) or (Soil782|Soil782.peg.2483 and Soil782|Soil782.peg.2484 and Soil782|Soil782.peg.2485 and Soil782|Soil782.peg.2486).
- 2-Demethylmenaquinone 8 + Glycerol 3-phosphate → 2-Demethylmenaquinol 8 + Dihydroxyacetone phosphate in the cytosol. MNXR99882_c, encoded by Soil782|Soil782.peg.633.
- D-Fructose 1-phosphate ⇌ D-Glyceraldehyde + Dihydroxyacetone phosphate in the cytosol. MNXR99460_c, encoded by Soil782|Soil782.peg.2621.
- H+ + D-Glyceraldehyde + NADPH → NADP+ + Glycerol in the cytosol. MNXR95711_c, encoded by Soil782|Soil782.peg.2806 or Soil782|Soil782.peg.614.
- NAD+ + Glycerol → H+ + NADH + Dihydroxyacetone in the cytosol. MNXR100326_c, encoded by Soil782|Soil782.peg.3120.
- ATP + Dihydroxyacetone → H+ + ADP + Dihydroxyacetone phosphate in the cytosol. MNXR97361_c, encoded by Soil782|Soil782.peg.2731.
- Sedoheptulose 1,7-bisphosphate ⇌ D-Erythrose 4-phosphate + Dihydroxyacetone phosphate in the cytosol. MNXR99461_c, encoded by Soil782|Soil782.peg.2621.
- Sedoheptulose 7-phosphate + Glyceraldehyde 3-phosphate ⇌ D-Erythrose 4-phosphate + D-Fructose 6-phosphate in the cytosol. MNXR138846_c, encoded by Soil782|Soil782.peg.1738.
- Beta D glucose 6 phosphate C6H11O9P ⇌ D-Fructose 6-phosphate in the cytosol. MNXR138461_c, encoded by Soil782|Soil782.peg.1737.
- L-Glutamine + D-Fructose 6-phosphate → D-Glucosamine 6-phosphate + L-Glutamate in the cytosol. MNXR138476_c, encoded by Soil782|Soil782.peg.336.
- H2O + D-Glucosamine 6-phosphate → Ammonium + D-Fructose 6-phosphate in the cytosol. MNXR138459_c, encoded by Soil782|Soil782.peg.208.
- NAD+ + D-Mannitol 1-phosphate ⇌ H+ + NADH + D-Fructose 6-phosphate in the cytosol. MNXR138563_c, encoded by Soil782|Soil782.peg.1244.
- D-Mannose 6-phosphate ⇌ D-Fructose 6-phosphate in the cytosol. MNXR138575_c, encoded by Soil782|Soil782.peg.2431 or Soil782|Soil782.peg.2482.
- ATP + D-Fructose 6-phosphate → H+ + D-Fructose 1,6-bisphosphate + ADP in the cytosol. MNXR138694_c, encoded by Soil782|Soil782.peg.1156 and Soil782|Soil782.peg.256.
- H2O + D-Fructose 1,6-bisphosphate → Phosphate + D-Fructose 6-phosphate in the cytosol. MNXR138346_c, encoded by Soil782|Soil782.peg.1873 or Soil782|Soil782.peg.2434.
- D-Glucose 6-phosphate ⇌ D-Fructose 6-phosphate in the cytosol. MNXR138699_c, encoded by Soil782|Soil782.peg.1737.
- D-Xylulose 5-phosphate + D-Erythrose 4-phosphate ⇌ Glyceraldehyde 3-phosphate + D-Fructose 6-phosphate in the cytosol. MNXR138866_c, encoded by Soil782|Soil782.peg.1739.
- Phosphate + D-Fructose 6-phosphate → H2O + D-Erythrose 4-phosphate + Acetyl phosphate in the cytosol. MNXR138987_c, encoded by Soil782|Soil782.peg.1072.
- D-Xylulose 5-phosphate + D-Erythrose 4-phosphate ⇌ Glyceraldehyde 3-phosphate + 2 β-D-fructofuranose 6-phosphate in the cytosol. MNXR104869_c, encoded by Soil782|Soil782.peg.1739 or Soil782|Soil782.peg.3152.
- Alpha-D-Ribose 5-phosphate + D-Xylulose 5-phosphate ⇌ Sedoheptulose 7-phosphate + Glyceraldehyde 3-phosphate in the cytosol. MNXR104868_c, encoded by Soil782|Soil782.peg.1739.
- Sedoheptulose 7-phosphate + Glyceraldehyde 3-phosphate ⇌ D-Xylulose 5-phosphate + ribose 5 phosphate in the cytosol. MNXR107105_c, encoded by Soil782|Soil782.peg.1739 or Soil782|Soil782.peg.3152.
- ribose 5 phosphate ⇌ D-Ribulose 5-phosphate in the cytosol. MNXR106809_c, encoded by Soil782|Soil782.peg.2660.
- D-Ribulose 5-phosphate ⇌ D-Xylulose 5-phosphate in the cytosol. MNXR104083_c, encoded by Soil782|Soil782.peg.2699.
- D-Xylulose 5-phosphate + Phosphate → H2O + Acetyl phosphate + Glyceraldehyde 3-phosphate in the cytosol. MNXR107093_c, encoded by Soil782|Soil782.peg.1072.
- Acetyl phosphate + ADP → Acetate + ATP in the cytosol. MNXR95269_c, encoded by Soil782|Soil782.peg.1167.
- O-Acetyl-L-serine + L-Homocysteine ⇌ H+ + Acetate + L-Cystathionine in the cytosol. MNXR139782_c, encoded by Soil782|Soil782.peg.219 or Soil782|Soil782.peg.3235.
- Acetate + ATP ⇌ Diphosphate + acetyl AMP in the cytosol. MNXR105307_c, encoded by Soil782|Soil782.peg.66 or Soil782|Soil782.peg.1293.
- CoA + acetyl AMP ⇌ AMP + Acetyl-CoA in the cytosol. MNXR105304_c, encoded by Soil782|Soil782.peg.66 or Soil782|Soil782.peg.1293.
- Acetyl-CoA + a [protein]-L-cysteine ⇌ CoA + a [protein] S-acetyl-L-cysteine in the cytosol. RXN-20154_c, encoded by Soil782|Soil782.peg.275 or Soil782|Soil782.peg.114.
- Acetyl-CoA + a [protein] S-acetyl-L-cysteine ⇌ Acetoacetyl-CoA + a [protein]-L-cysteine in the cytosol. RXN-20155_c, encoded by Soil782|Soil782.peg.275.
- Acetoacetate + Butanoyl-CoA ⇌ Acetoacetyl-CoA + butanoate in the cytosol. MNXR106951_c, encoded by Soil782|Soil782.peg.2204.
- H+ + Acetoacetyl-CoA + NADPH → (S)-3-Hydroxybutanoyl-CoA + NADP+ in the cytosol. MNXR100565_c, encoded by Soil782|Soil782.peg.116 or Soil782|Soil782.peg.2676.
- (S)-3-Hydroxybutanoyl-CoA ⇌ H2O + Crotonoyl-CoA in the cytosol. MNXR97883_c, encoded by Soil782|Soil782.peg.1052 or Soil782|Soil782.peg.115 or Soil782|Soil782.peg.141 or Soil782|Soil782.peg.2676.
- Crotonoyl-CoA + FADH2 → H+ + Butanoyl-CoA + FAD in the cytosol. MNXR95302_c, encoded by Soil782|Soil782.peg.2206.
- H2O + Crotonoyl-CoA ⇌ 3-Hydroxybutanoyl-CoA in the cytosol. MNXR109706_c, encoded by Soil782|Soil782.peg.1052.
- 3-Hydroxybutanoyl-CoA + NADP+ ⇌ H+ + Acetoacetyl-CoA + NADPH in the cytosol. MNXR109694_c, encoded by Soil782|Soil782.peg.116 or Soil782|Soil782.peg.2676.
- H+ + Acetoacetyl-CoA + NADPH → R 3 Hydroxybutanoyl CoA + NADP+ in the cytosol. MNXR107256_c, encoded by Soil782|Soil782.peg.1761 or Soil782|Soil782.peg.2601.
- (S)-3-Hydroxybutanoyl-CoA ⇌ R 3 Hydroxybutanoyl CoA in the cytosol. MNXR108069_c, encoded by Soil782|Soil782.peg.2676.
- R 3 Hydroxybutanoyl CoA + H2O → H+ + CoA + R 3 Hydroxybutanoate in the cytosol. MNXR118585_c, encoded by Soil782|Soil782.peg.1384 or Soil782|Soil782.peg.3253.
- R 3 Hydroxybutanoate + NAD+ ⇌ H+ + NADH + Acetoacetate in the cytosol. MNXR96232_c, encoded by Soil782|Soil782.peg.813.
- Acetoacetate + Succinyl-CoA → Acetoacetyl-CoA + Succinate in the cytosol. MNXR102148_c, encoded by Soil782|Soil782.peg.2204 or (Soil782|Soil782.peg.2204 and Soil782|Soil782.peg.2205).
- Succinate + NAD+ ⇌ H+ + NADH + Fumarate in the cytosol. MNXR106516_c, encoded by Soil782|Soil782.peg.2485.
- FADH2 + Fumarate → H+ + Succinate + FAD in the cytosol. MNXR99636_c, encoded by Soil782|Soil782.peg.2483 or (Soil782|Soil782.peg.2484 and Soil782|Soil782.peg.2486 and Soil782|Soil782.peg.1630) or Soil782|Soil782.peg.2485.
- Succinyl-CoA + (S)-malate ⇌ (S)-malyl-CoA + Succinate in the cytosol. MNXR106517_c, encoded by Soil782|Soil782.peg.553.
- CoA + ATP + (S)-malate ⇌ (S)-malyl-CoA + ADP + Phosphate in the cytosol. MNXR106887_c, encoded by Soil782|Soil782.peg.3038 or Soil782|Soil782.peg.3037.
- coenzyme M + coenzyme B + Fumarate ⇌ CoB-CoM heterodisulfide + Succinate in the cytosol. MNXR113981_c, encoded by Soil782|Soil782.peg.2485 or Soil782|Soil782.peg.1630.
- 2 H+ + 2 CO2 + coenzyme M + coenzyme B + 4 Reducedferredoxin ⇌ CoB-CoM heterodisulfide + 2 Formate + 4 Oxidizedferredoxin in the cytosol. R11944_c, encoded by Soil782|Soil782.peg.2316.
- H+ + NADP+ + Reducedferredoxin ⇌ NADPH + Oxidizedferredoxin in the cytosol. MNXR99642_c, encoded by Soil782|Soil782.peg.184 or Soil782|Soil782.peg.197.
- H2 + 4 Oxidizedferredoxin ⇌ 2 H+ + 4 Reducedferredoxin in the cytosol. MNXR100551_c, encoded by Soil782|Soil782.peg.448.
- 2 H+ + 1-hydroxy-2-methyl-2-(E)-butenyl 4-diphosphate + 4 Reducedferredoxin → H2O + Isopentenyl diphosphate + 4 Oxidizedferredoxin in the cytosol. MNXR109914_c, encoded by Soil782|Soil782.peg.401.
- H2O + 2 L-Glutamate + 4 Oxidizedferredoxin → 2 H+ + 2 Ammonium + 2-Oxoglutarate + 4 Reducedferredoxin in the cytosol. MNXR113463_c, encoded by Soil782|Soil782.peg.1699.
- 2 H+ + 1-hydroxy-2-methyl-2-(E)-butenyl 4-diphosphate + 4 Reducedferredoxin → Dimethylallyl diphosphate + H2O + 4 Oxidizedferredoxin in the cytosol. MNXR111778_c, encoded by Soil782|Soil782.peg.401.
- Isopentenyl diphosphate ⇌ Dimethylallyl diphosphate in the cytosol. MNXR100796_c, encoded by Soil782|Soil782.peg.1398.
- 3 H2O + 2 hydrogen selenide + 12 Oxidizedferredoxin ⇌ 8 H+ + selenite + 12 Reducedferredoxin in the cytosol. MNXR104324_c, encoded by Soil782|Soil782.peg.176.
- 2 H+ + 2-Oxoglutarate + L-Glutamine + 4 Reducedferredoxin → 4 L-Glutamate + 4 Oxidizedferredoxin in the cytosol. MNXR100245_c, encoded by Soil782|Soil782.peg.1699.
- Ammonium + ATP + L-Glutamate → H+ + L-Glutamine + ADP + Phosphate in the cytosol. MNXR100024_c, encoded by Soil782|Soil782.peg.1562 or (Soil782|Soil782.peg.1560 and Soil782|Soil782.peg.1562).
- Chorismate + L-Glutamine → H+ + Anthranilate + Pyruvate + L-Glutamate in the cytosol. MNXR95843_c, encoded by Soil782|Soil782.peg.1692.
- Anthranilate + 5-Phospho-alpha-D-ribose 1-diphosphate ⇌ Diphosphate + N-(5-Phospho-D-ribosyl)anthranilate in the cytosol. MNXR95842_c, encoded by Soil782|Soil782.peg.2773.
- N-(5-Phospho-D-ribosyl)anthranilate → 1-(2-Carboxyphenylamino)-1-deoxy-D-ribulose 5-phosphate in the cytosol. MNXR103156_c, encoded by Soil782|Soil782.peg.2142.
- H+ + 1-(2-Carboxyphenylamino)-1-deoxy-D-ribulose 5-phosphate → CO2 + H2O + C'-(3-Indolyl)-glycerol 3-phosphate in the cytosol. MNXR100814_c, encoded by Soil782|Soil782.peg.1695.
- L-Serine + C'-(3-Indolyl)-glycerol 3-phosphate → H2O + Glyceraldehyde 3-phosphate + L-Tryptophan in the cytosol. MNXR104343_c, encoded by Soil782|Soil782.peg.1696 and Soil782|Soil782.peg.1697.
- Dihydroxyacetone phosphate ⇌ Glyceraldehyde 3-phosphate in the cytosol. MNXR104918_c, encoded by Soil782|Soil782.peg.1731.
- deoxyribose 5 phosphate ⇌ Glyceraldehyde 3-phosphate + Acetaldehyde in the cytosol. MNXR141859_c, encoded by Soil782|Soil782.peg.2340.
- D-Ribulose 5-phosphate + L-Glutamine + Glyceraldehyde 3-phosphate → H+ + Pyridoxal 5'-phosphate + 3 H2O + L-Glutamate + Phosphate in the cytosol. MNXR103369_c, encoded by Soil782|Soil782.peg.1666 or Soil782|Soil782.peg.1658.
- Pyridoxal 5'-phosphate + H2O → Pyridoxal + Phosphate in the cytosol. MNXR103368_c, encoded by Soil782|Soil782.peg.1085 or Soil782|Soil782.peg.1105 or Soil782|Soil782.peg.1224 or Soil782|Soil782.peg.3200.
- ATP + Pyridoxal → H+ + Pyridoxal 5'-phosphate + ADP in the cytosol. MNXR103361_c, no gene assigned.
- Ammonium + 2 H2O + Pyridoxal + 0.5 O2 ⇌ 2 Hydrogen peroxide + Pyridoxamine in the cytosol. MNXR103365_c, encoded by Soil782|Soil782.peg.676.
- H2O + O2 + Pyridoxamine → 2 Ammonium + Hydrogen peroxide + Pyridoxal in the cytosol. MNXR103367_c, encoded by Soil782|Soil782.peg.676.
- Pyridoxine + NADP+ ⇌ H+ + Pyridoxal + NADPH in the cytosol. MNXR103366_c, encoded by Soil782|Soil782.peg.36.
- ATP + Pyridoxamine → H+ + Pyridoxamine 5'-phosphate + ADP in the cytosol. MNXR103357_c, encoded by Soil782|Soil782.peg.1344.
- H2O + Pyridoxamine 5'-phosphate → Pyridoxamine + Phosphate in the cytosol. MNXR100763_c, encoded by Soil782|Soil782.peg.1224.
- H2O + Pyridoxamine 5'-phosphate + O2 → Ammonium + Pyridoxal 5'-phosphate + Hydrogen peroxide in the cytosol. MNXR103355_c, encoded by Soil782|Soil782.peg.676.
- ATP + L-Glutamate → L-Glutamate 5-phosphate + ADP in the cytosol. MNXR100277_c, encoded by Soil782|Soil782.peg.1609.
- H+ + L-Glutamate 5-phosphate + NADPH → L-Glutamate 5-semialdehyde + NADP+ + Phosphate in the cytosol. MNXR99896_c, encoded by Soil782|Soil782.peg.1610.
- L-Glutamate 5-semialdehyde → H+ + 1-Pyrroline-5-carboxylate + H2O in the cytosol. MNXR99897_c, spontaneous (no gene).
- 1-Pyrroline-5-carboxylate + 2 H2O + NAD+ → H+ + NADH + L-Glutamate in the cytosol. MNXR102301_c, encoded by Soil782|Soil782.peg.2735.
- H2O + NAD+ + L-Glutamate → H+ + NADH + Ammonium + 2-Oxoglutarate in the cytosol. MNXR100085_c, encoded by Soil782|Soil782.peg.2895.
- H+ + 2-Oxoglutarate + L-Glutamine + NADPH → NADP+ + 2 L-Glutamate in the cytosol. MNXR100291_c, encoded by Soil782|Soil782.peg.1699 and Soil782|Soil782.peg.1700.
- D-Glutamate ⇌ L-Glutamate in the cytosol. MNXR100288_c, encoded by Soil782|Soil782.peg.1948.
- ATP + L-Glutamate + TRNA (Glu) → Diphosphate + AMP + L-Glutamyl-tRNA(Glu) in the cytosol. MNXR100295_c, encoded by Soil782|Soil782.peg.1325.
- H+ + NADPH + L-Glutamyl-tRNA(Glu) → L-Glutamate 1-semialdehyde + NADP+ + TRNA (Glu) in the cytosol. MNXR100294_c, encoded by Soil782|Soil782.peg.2830.
- L-Glutamate 1-semialdehyde → 5-Amino-4-oxopentanoate in the cytosol. MNXR99850_c, encoded by Soil782|Soil782.peg.2838.
- 2 5-Amino-4-oxopentanoate → H+ + 2 H2O + Porphobilinogen in the cytosol. MNXR103095_c, encoded by Soil782|Soil782.peg.2837.
- H2O + 4 Porphobilinogen → 4 Ammonium + Hydroxymethylbilane in the cytosol. MNXR100658_c, encoded by Soil782|Soil782.peg.2835.
- Hydroxymethylbilane → H2O + Uroporphyrinogen III in the cytosol. MNXR105139_c, encoded by Soil782|Soil782.peg.2836.
- 4 H+ + Uroporphyrinogen III → 4 CO2 + Coproporphyrinogen III in the cytosol. MNXR105140_c, encoded by Soil782|Soil782.peg.2831.
- 2 H+ + O2 + Coproporphyrinogen III → 2 CO2 + 2 H2O + Protoporphyrinogen IX in the cytosol. MNXR96880_c, encoded by Soil782|Soil782.peg.2744.
- Protoporphyrinogen IX + 1.5 O2 → 3 H2O + Protoporphyrin in the cytosol. MNXR103128_c, encoded by Soil782|Soil782.peg.1915 or Soil782|Soil782.peg.2832.
- Fe2+ + Protoporphyrin → 2 H+ + Protoheme in the cytosol. MNXR99471_c, encoded by Soil782|Soil782.peg.2834.
- H2O + Protoheme + Farnesyl diphosphate → Diphosphate + 2 hemeO in the cytosol. MNXR115959_c, encoded by Soil782|Soil782.peg.1740.
- H2O + Farnesyl diphosphate + Heme ⇌ H+ + Diphosphate + hemeO in the cytosol. MNXR139535_c, encoded by Soil782|Soil782.peg.1740.
- Fe2+ + Protoporphyrin ⇌ 2 H+ + Heme in the cytosol. MNXR138966_c, encoded by Soil782|Soil782.peg.2834.
- Protoporphyrinogen IX + 3 O2 → 3 Hydrogen peroxide + Protoporphyrin in the cytosol. MNXR103132_c, encoded by Soil782|Soil782.peg.2832.
- ATP + 2 L-Glutamate + TRNA (Glu) → Diphosphate + AMP + Charged-GLT-tRNAs in the cytosol. MNXR115926_c, encoded by Soil782|Soil782.peg.2019.
- H+ + NADPH + Charged-GLT-tRNAs → L-Glutamate 1-semialdehyde + NADP+ + TRNA (Glu) in the cytosol. MNXR115933_c, encoded by Soil782|Soil782.peg.2830.
- 3-(Imidazol-4-yl)-2-oxopropyl phosphate + L-Glutamate → L-Histidinol phosphate + 2-Oxoglutarate in the cytosol. MNXR95852_c, encoded by Soil782|Soil782.peg.2146 or Soil782|Soil782.peg.891.
- L-Histidinol phosphate + H2O → L-Histidinol + Phosphate in the cytosol. MNXR100642_c, encoded by Soil782|Soil782.peg.3044.
- L-Histidinol + H2O + 2 NAD+ → 3 H+ + 2 NADH + L-Histidine in the cytosol. MNXR100587_c, encoded by Soil782|Soil782.peg.1554.
- L-Histidine → Ammonium + Urocanate in the cytosol. MNXR100639_c, encoded by Soil782|Soil782.peg.2264.
- H2O + Urocanate → 4-Imidazolone-5-propanoate in the cytosol. MNXR105150_c, encoded by Soil782|Soil782.peg.2262.
- H2O + 4-Imidazolone-5-propanoate → H+ + N-Formimidoyl-L-glutamate in the cytosol. MNXR100896_c, encoded by Soil782|Soil782.peg.2258.
- 2 H+ + H2O + N-Formimidoyl-L-glutamate → N-Formyl-L-glutamate + Ammonium in the cytosol. MNXR99617_c, encoded by Soil782|Soil782.peg.2259.
- H+ + H2O + 4-Imidazolone-5-propanoate → N Formimino L glutamate in the cytosol. MNXR137949_c, encoded by Soil782|Soil782.peg.2258.
- H2O + N Formimino L glutamate → N-Formyl-L-glutamate + 2 Ammonium in the cytosol. MNXR139092_c, encoded by Soil782|Soil782.peg.2259.
- L-Histidinol + NAD+ ⇌ H+ + NADH + L Histidinal in the cytosol. MNXR107887_c, encoded by Soil782|Soil782.peg.1554.
- H2O + L Histidinal + NAD+ → 2 H+ + NADH + L-Histidine in the cytosol. MNXR106847_c, encoded by Soil782|Soil782.peg.1554.
- H+ + 2-Oxoglutarate → CO2 + Succinic semialdehyde in the cytosol. MNXR102243_c, encoded by Soil782|Soil782.peg.1882.
- Succinic semialdehyde + H2O + NAD+ → 2 H+ + NADH + Succinate in the cytosol. MNXR104540_c, encoded by Soil782|Soil782.peg.2412 or Soil782|Soil782.peg.3055 or Soil782|Soil782.peg.743.
- Succinate + D-cystathionine ⇌ L-Cysteine + O-Succinyl-L-homoserine in the cytosol. MNXR107552_c, encoded by Soil782|Soil782.peg.220.
- H2O + L-Cysteine → H+ + Ammonium + Pyruvate + Hydrogen sulfide in the cytosol. MNXR96994_c, encoded by Soil782|Soil782.peg.220.
- H+ + CoA + Pyruvate + Flavodoxin (oxidized) - obsolete → CO2 + Acetyl-CoA + Flavodoxin (reduced) - obsolete in the cytosol. MNXR102515_c, encoded by Soil782|Soil782.peg.878 or (Soil782|Soil782.peg.2793 and Soil782|Soil782.peg.878).
- Acetyl-CoA + a [BCCP dimer]-N6-carboxybiotinyl-L-lysine → Malonyl-CoA + a [BCCP dimer]-N6-biotinyl-L-lysine in the cytosol. MNXR123189_c, encoded by Soil782|Soil782.peg.2609.
- Pyruvate + Malonyl-CoA ⇌ Acetyl-CoA + Oxaloacetate in the cytosol. MNXR106487_c, encoded by Soil782|Soil782.peg.1517 or Soil782|Soil782.peg.2303.
- Acetyl-CoA + D-Glucosamine 1-phosphate → H+ + CoA + N-acetyl-alpha-D-glucosamine 1-phosphate in the cytosol. MNXR109490_c, encoded by Soil782|Soil782.peg.2380.
- H+ + UTP + N-acetyl-alpha-D-glucosamine 1-phosphate → Diphosphate + UDP-N-acetyl-D-glucosamine in the cytosol. MNXR106519_c, encoded by Soil782|Soil782.peg.2380.
- UDP-N-acetyl-D-glucosamine + Phosphoenolpyruvate → UDP N acetylglucosamine enolpyruvate + Phosphate in the cytosol. MNXR105032_c, encoded by Soil782|Soil782.peg.2029.
- NADP+ + UDP MurNAc ⇌ H+ + UDP N acetylglucosamine enolpyruvate + NADPH in the cytosol. MNXR141983_c, encoded by Soil782|Soil782.peg.238.
- H+ + UDP N acetylglucosamine enolpyruvate + NADPH → NADP+ + UDP-N-acetyl-α-D-muramate in the cytosol. MNXR141027_c, encoded by Soil782|Soil782.peg.238.
- ATP + L-Alanine + UDP-N-acetyl-α-D-muramate → H+ + UDP-N-acetyl-alpha-D-muramoyl-L-alanine + ADP + Phosphate in the cytosol. MNXR141024_c, encoded by Soil782|Soil782.peg.1542.
- UDP-N-acetyl-alpha-D-muramoyl-L-alanine + ATP + D-Glutamate → H+ + ADP + Phosphate + UDP-N-acetyl-alpha-D-muramoyl-L-alanyl-D-glutamate in the cytosol. MNXR105038_c, encoded by Soil782|Soil782.peg.1539.
- ATP + Meso-2,6-Diaminoheptanedioate + UDP-N-acetyl-alpha-D-muramoyl-L-alanyl-D-glutamate → H+ + UDP-N-acetylmuramoyl-L-alanyl-D-gamma-glutamyl-meso-2,6-diaminopimelate + ADP + Phosphate in the cytosol. MNXR107722_c, encoded by Soil782|Soil782.peg.1536.
- UDP-N-acetyl-α-D-muramate + NAD+ ⇌ H+ + NADH + UDP N acetylglucosamine enolpyruvate in the cytosol. MNXR108012_c, encoded by Soil782|Soil782.peg.238.
- CoA + 3-oxopropanoate + NADP+ ⇌ CO2 + Acetyl-CoA + NADPH in the cytosol. MNXR106650_c, encoded by Soil782|Soil782.peg.824 or Soil782|Soil782.peg.1806 or Soil782|Soil782.peg.2412 or Soil782|Soil782.peg.193.
- Acetyl-CoA + Malonyl-CoA ⇌ 2 Dodecanoyl ACP in the cytosol. R11671_c, encoded by Soil782|Soil782.peg.1805 or Soil782|Soil782.peg.1761 or Soil782|Soil782.peg.1778 or Soil782|Soil782.peg.2107 or Soil782|Soil782.peg.2104 or Soil782|Soil782.peg.2106.
- H+ + 1-dodecanoyl-sn-glycerol 3-phosphate + Dodecanoyl ACP → 1,2-didodecanoyl-sn-glycerol 3-phosphate + Acyl carrier protein in the cytosol. MNXR135724_c, encoded by Soil782|Soil782.peg.1524 or Soil782|Soil782.peg.2030 or Soil782|Soil782.peg.1723 or Soil782|Soil782.peg.2245.
- Malonyl-[acyl-carrier protein] + Dodecanoyl ACP → CO2 + 3-Oxotetradecanoyl-[acyl-carrier protein] + Acyl carrier protein in the cytosol. MNXR109082_c, encoded by Soil782|Soil782.peg.2104 and Soil782|Soil782.peg.2106.
- H+ + FAD + L-Malate ⇌ FADH2 + Oxaloacetate in the cytosol. MNXR97508_c, encoded by Soil782|Soil782.peg.1982.
- H2O + Oxaloacetate + Propanoyl-CoA → H+ + CoA + 2 Methylcitrate in the cytosol. MNXR138584_c, encoded by Soil782|Soil782.peg.1490.
- 2 Methylcitrate ⇌ cis 2 Methylaconitate + H2O in the cytosol. MNXR138581_c, encoded by Soil782|Soil782.peg.1492.
- Methylisocitrate ⇌ cis 2 Methylaconitate + H2O in the cytosol. MNXR138612_c, encoded by Soil782|Soil782.peg.1601.
- (2S,3S)-2-methylcitrate ⇌ cis 2 Methylaconitate + H2O in the cytosol. MNXR101413_c, encoded by Soil782|Soil782.peg.1492.
- Oxaloacetate + Pretyrosine ⇌ L-Aspartate + Prephenate in the cytosol. MNXR107146_c, encoded by Soil782|Soil782.peg.891.
- IMP + L-Aspartate + GTP → 2 H+ + GDP + N6-(1,2-Dicarboxyethyl)-AMP + Phosphate in the cytosol. MNXR95495_c, encoded by Soil782|Soil782.peg.1255.
- L-Citrulline + ATP + L-Aspartate → H+ + Diphosphate + AMP + N(omega)-(L-Arginino)succinate in the cytosol. MNXR138060_c, encoded by Soil782|Soil782.peg.2119.
- H+ + L-Aspartate → CO2 + Beta-Alanine in the cytosol. MNXR96077_c, encoded by Soil782|Soil782.peg.460.
- Beta-Alanine + ATP + (R)-Pantoate → H+ + Diphosphate + AMP + (R)-Pantothenate in the cytosol. MNXR102345_c, encoded by Soil782|Soil782.peg.1121.
- ATP + (R)-Pantothenate → H+ + D-4'-Phosphopantothenate + ADP in the cytosol. MNXR103050_c, encoded by Soil782|Soil782.peg.335.
- 2 H+ + NADH + Beta-Alanine ⇌ H2O + 3 Aminopropanal + NAD+ in the cytosol. MNXR95748_c, encoded by Soil782|Soil782.peg.2338 or Soil782|Soil782.peg.2339 or Soil782|Soil782.peg.3055 or Soil782|Soil782.peg.580.
- Beta-Alanine + ATP + Pantoate → 2 H+ + Diphosphate + AMP + (R)-Pantothenate in the cytosol. MNXR141944_c, encoded by Soil782|Soil782.peg.1121.
- Beta-Alanine + 2-Oxoglutarate ⇌ 3-oxopropanoate + L-Glutamate in the cytosol. MNXR95862_c, encoded by Soil782|Soil782.peg.194.
- CoA + 3-oxopropanoate + NAD+ → NADH + CO2 + Acetyl-CoA in the cytosol. MNXR101665_c, encoded by Soil782|Soil782.peg.824 or Soil782|Soil782.peg.1806 or Soil782|Soil782.peg.2412 or Soil782|Soil782.peg.193.
- 3-oxopropanoate + L-Alanine ⇌ Beta-Alanine + Pyruvate in the cytosol. MNXR95865_c, encoded by Soil782|Soil782.peg.2122.
- CoA + 2 Flavodoxin semi oxidized + Pyruvate → H+ + CO2 + Acetyl-CoA + 2 Flavodoxin reduced in the cytosol. MNXR103064_c, no gene assigned.
- 2 H+ + GTP + 2 Flavodoxin reduced → 2 Flavodoxin semi oxidized + H2O + DGTP in the cytosol. MNXR104075_c, no gene assigned.
- H2O + DGTP → H+ + Diphosphate + DGMP in the cytosol. MNXR102049_c, encoded by Soil782|Soil782.peg.2471.
- ATP + DGMP ⇌ DGDP + ADP in the cytosol. MNXR97320_c, encoded by Soil782|Soil782.peg.2670 or Soil782|Soil782.peg.2723.
- ATP + DGDP → DGTP + ADP in the cytosol. MNXR96118_c, encoded by Soil782|Soil782.peg.2674.
- H2O + DGTP → H+ + Inorganic triphosphate + Deoxyguanosine in the cytosol. MNXR102057_c, encoded by Soil782|Soil782.peg.2241.
- AMP + Inorganic triphosphate ⇌ Diphosphate + ADP in the cytosol. MNXR95451_c, encoded by Soil782|Soil782.peg.304.
- H2O + Inorganic triphosphate → Diphosphate + Phosphate in the cytosol. MNXR103069_c, encoded by Soil782|Soil782.peg.1107.
- Deoxyguanosine + Phosphate ⇌ Guanine + 2-deoxy-alpha-D-ribose 1-phosphate in the cytosol. MNXR103346_c, encoded by Soil782|Soil782.peg.2320.
- H+ + H2O + Guanine → Ammonium + Xanthine in the cytosol. MNXR100464_c, encoded by Soil782|Soil782.peg.785.
- Xanthine + 5-Phospho-alpha-D-ribose 1-diphosphate → Diphosphate + Xanthosine 5'-phosphate in the cytosol. MNXR138922_c, no gene assigned.
- Ammonium + ATP + Xanthosine 5'-phosphate → 2 H+ + Diphosphate + GMP + AMP in the cytosol. MNXR138485_c, encoded by Soil782|Soil782.peg.3116.
- GMP + ATP ⇌ GDP + ADP in the cytosol. MNXR100144_c, encoded by Soil782|Soil782.peg.2670 or Soil782|Soil782.peg.2723.
- GMP + H2O → Guanosine + Phosphate in the cytosol. MNXR100381_c, encoded by Soil782|Soil782.peg.2633.
- Guanosine + Phosphate ⇌ Guanine + Alpha-D-Ribose 1-phosphate in the cytosol. MNXR103345_c, encoded by Soil782|Soil782.peg.2320.
- Guanine + 5-Phospho-alpha-D-ribose 1-diphosphate → Diphosphate + GMP in the cytosol. MNXR100409_c, encoded by Soil782|Soil782.peg.1111.
- H+ + GMP + DATP ⇌ GDP + DADP in the cytosol. MNXR100145_c, encoded by Soil782|Soil782.peg.2723.
- DATP + DAMP ⇌ 2 DADP in the cytosol. MNXR95454_c, encoded by Soil782|Soil782.peg.304.
- ATP + DADP → DATP + ADP in the cytosol. MNXR101940_c, encoded by Soil782|Soil782.peg.2674.
- H+ + H2O + DATP → DITP + Ammonium in the cytosol. MNXR97174_c, spontaneous (no gene).
- DITP + H2O → H+ + Diphosphate + DIMP in the cytosol. MNXR102050_c, encoded by Soil782|Soil782.peg.1951.
- DIMP + H2O → Phosphate + Deoxyinosine in the cytosol. MNXR102031_c, no gene assigned.
- Phosphate + Deoxyinosine ⇌ Hypoxanthine + 2-deoxy-alpha-D-ribose 1-phosphate in the cytosol. MNXR103348_c, encoded by Soil782|Soil782.peg.2320.
- Hypoxanthine + 5-Phospho-alpha-D-ribose 1-diphosphate → Diphosphate + IMP in the cytosol. MNXR100752_c, encoded by Soil782|Soil782.peg.1111.
- IMP + H2O + NAD+ → H+ + NADH + Xanthosine 5'-phosphate in the cytosol. MNXR138530_c, encoded by Soil782|Soil782.peg.365 or (Soil782|Soil782.peg.1883 and Soil782|Soil782.peg.361 and Soil782|Soil782.peg.365).
- H2O + ATP + L-Glutamine + Xanthosine 5'-phosphate → 2 H+ + Diphosphate + GMP + AMP + L-Glutamate in the cytosol. MNXR138486_c, encoded by Soil782|Soil782.peg.3116 or Soil782|Soil782.peg.372.
- IMP + Ammonium + NADP+ ⇌ 2 H+ + GMP + NADPH in the cytosol. MNXR100382_c, encoded by Soil782|Soil782.peg.365.
- 2-Oxoglutarate + L-Phenylalanine ⇌ L-Glutamate + Phenylpyruvate in the cytosol. MNXR138701_c, encoded by Soil782|Soil782.peg.2183 or Soil782|Soil782.peg.266 or Soil782|Soil782.peg.415 or Soil782|Soil782.peg.887.
- 2-Oxoglutarate + L-Tryptophan ⇌ Indolepyruvate C11H8NO3 + L-Glutamate in the cytosol. MNXR104947_c, encoded by Soil782|Soil782.peg.2183 or Soil782|Soil782.peg.887.
- Pyruvate + L-Tryptophan ⇌ Indolepyruvate C11H8NO3 + L-Alanine in the cytosol. MNXR113546_c, encoded by Soil782|Soil782.peg.891 or Soil782|Soil782.peg.2146.
- H2O + L-Alanine + NAD+ → H+ + NADH + Ammonium + Pyruvate in the cytosol. MNXR95687_c, encoded by Soil782|Soil782.peg.1246 or Soil782|Soil782.peg.881.
- L-Lactate + NAD+ ⇌ H+ + NADH + Pyruvate in the cytosol. MNXR101040_c, encoded by Soil782|Soil782.peg.690.
- L-Lactate + 2 Ferricytochrome c C42H52FeN8O6S2 ⇌ 2 H+ + Pyruvate + 2 Cytochrome c2 plus in the cytosol. MNXR138959_c, encoded by Soil782|Soil782.peg.690.
- Ammonium + Chorismate ⇌ H+ + Anthranilate + H2O + Pyruvate in the cytosol. MNXR95844_c, encoded by Soil782|Soil782.peg.1034 and Soil782|Soil782.peg.1692.
- H+ + Pyruvate + Thiamine diphosphate → CO2 + 2 Hydroxyethyl ThPP in the cytosol. MNXR102428_c, encoded by (Soil782|Soil782.peg.1993 and Soil782|Soil782.peg.1994) or Soil782|Soil782.peg.2109 or Soil782|Soil782.peg.877 or Soil782|Soil782.peg.875 or Soil782|Soil782.peg.876 or Soil782|Soil782.peg.2110 or Soil782|Soil782.peg.2213 or (Soil782|Soil782.peg.890 and Soil782|Soil782.peg.2212) or Soil782|Soil782.peg.889.
- Thiamine diphosphate + ALCTT ⇌ 2 Hydroxyethyl ThPP + Pyruvate in the cytosol. MNXR107912_c, encoded by Soil782|Soil782.peg.1994 and Soil782|Soil782.peg.1993.
- 2-Oxobutanoate + 2 Hydroxyethyl ThPP ⇌ 2 Aceto 2 hydroxybutanoate + Thiamine diphosphate in the cytosol. MNXR134462_c, encoded by Soil782|Soil782.peg.1993 and Soil782|Soil782.peg.1994.
- 2 Aceto 2 hydroxybutanoate ⇌ R 3 Hydroxy 3 methyl 2 oxopentanoate in the cytosol. MNXR134507_c, encoded by Soil782|Soil782.peg.1995.
- 2 3 Dihydroxy 3 methylvalerate + NADP+ ⇌ H+ + R 3 Hydroxy 3 methyl 2 oxopentanoate + NADPH in the cytosol. MNXR134506_c, encoded by Soil782|Soil782.peg.1995.
- (S)-2-Aceto-2-hydroxybutanoate ⇌ R 3 Hydroxy 3 methyl 2 oxopentanoate in the cytosol. MNXR100903_c, encoded by Soil782|Soil782.peg.1995.
- (R)-2,3-Dihydroxy-3-methylpentanoate + NADP+ ⇌ H+ + R 3 Hydroxy 3 methyl 2 oxopentanoate + NADPH in the cytosol. MNXR100905_c, encoded by Soil782|Soil782.peg.1995.
- Lipoamide C8H15NOS2 + 2 Methyl 1 hydroxypropyl TPP ⇌ Thiamine diphosphate + S 2 Methylpropionyl dihydrolipoamide in the cytosol. MNXR142260_c, encoded by Soil782|Soil782.peg.152 and Soil782|Soil782.peg.151.
- H+ + Thiamine diphosphate + (S)-3-Methyl-2-oxopentanoate → CO2 + 2 Methyl 1 hydroxybutyl TPP in the cytosol. MNXR142263_c, encoded by Soil782|Soil782.peg.151 and Soil782|Soil782.peg.152.
- Lipoamide C8H15NOS2 + 2 Methyl 1 hydroxybutyl TPP ⇌ Thiamine diphosphate + S 2 Methylbutanoyl dihydrolipoamide E in the cytosol. MNXR142264_c, encoded by Soil782|Soil782.peg.151 and Soil782|Soil782.peg.152.
- Lipoamide C8H15NOS2 + 3 Methyl 1 hydroxybutyl TPP ⇌ S 3 Methylbutanoyl dihydrolipoamide E + Thiamine diphosphate in the cytosol. MNXR142262_c, encoded by Soil782|Soil782.peg.151 and Soil782|Soil782.peg.152.
- Dihydrolipoamide C8H17NOS2 + Isovaleryl-CoA ⇌ CoA + S 3 Methylbutanoyl dihydrolipoamide E in the cytosol. MNXR142209_c, encoded by Soil782|Soil782.peg.153 or Soil782|Soil782.peg.888 or Soil782|Soil782.peg.1570 or Soil782|Soil782.peg.2211.
- 4-Methyl-2-oxopentanoate + Enzyme N6-(lipoyl)lysine ⇌ CO2 + S 3 Methylbutanoyl dihydrolipoamide E in the cytosol. MNXR107132_c, encoded by Soil782|Soil782.peg.2213 or Soil782|Soil782.peg.151 or Soil782|Soil782.peg.890 or Soil782|Soil782.peg.152 or Soil782|Soil782.peg.2212 or Soil782|Soil782.peg.889.
- Isovaleryl-CoA + Enzyme N6-(dihydrolipoyl)lysine ⇌ CoA + S 3 Methylbutanoyl dihydrolipoamide E in the cytosol. MNXR108654_c, encoded by Soil782|Soil782.peg.1570.
- H+ + 3-Methyl-2-oxobutanoate + Thiamine diphosphate → CO2 + 2 Methyl 1 hydroxypropyl TPP in the cytosol. MNXR142259_c, encoded by Soil782|Soil782.peg.152 and Soil782|Soil782.peg.151.
- H+ + Thiamine diphosphate + 4-Methyl-2-oxopentanoate → CO2 + 3 Methyl 1 hydroxybutyl TPP in the cytosol. MNXR142261_c, encoded by Soil782|Soil782.peg.151 and Soil782|Soil782.peg.152.
- H2O + Thiamine diphosphate ⇌ H+ + Thiamin monophosphate + Phosphate in the cytosol. MNXR104756_c, encoded by Soil782|Soil782.peg.391 or Soil782|Soil782.peg.1875.
- ATP + Thiamin monophosphate → Thiamine diphosphate + ADP in the cytosol. MNXR104907_c, encoded by Soil782|Soil782.peg.2041.
- (S)-2-Acetolactate + Thiamine diphosphate ⇌ 2 2 Hydroxyethyl ThPP + Pyruvate in the cytosol. MNXR95883_c, encoded by Soil782|Soil782.peg.1993 or Soil782|Soil782.peg.1994.
- 2 Hydroxyethyl ThPP + a [pyruvate dehydrogenase E2 protein] N6-lipoyl-L-lysine → Thiamine diphosphate + a [pyruvate dehydrogenase E2 protein] N6-S-acetyldihydrolipoyl-L-lysine in the cytosol. MNXR117600_c, encoded by Soil782|Soil782.peg.888 or Soil782|Soil782.peg.153.
- 2-Oxobutanoate + 2 2 Hydroxyethyl ThPP ⇌ (S)-2-Aceto-2-hydroxybutanoate + Thiamine diphosphate in the cytosol. MNXR95215_c, encoded by Soil782|Soil782.peg.1993 or Soil782|Soil782.peg.1994.
- Thiamine diphosphate + 4-Methyl-2-oxopentanoate → CO2 + 3-Methyl-1-hydroxybutyl-ThPP in the cytosol. MNXR101698_c, encoded by Soil782|Soil782.peg.2213 or Soil782|Soil782.peg.151 or Soil782|Soil782.peg.890 or Soil782|Soil782.peg.152 or Soil782|Soil782.peg.2212 or Soil782|Soil782.peg.889.
- 3-Methyl-1-hydroxybutyl-ThPP + Enzyme N6-(lipoyl)lysine → S 3 Methylbutanoyl dihydrolipoamide E + Thiamine diphosphate in the cytosol. MNXR111209_c, encoded by Soil782|Soil782.peg.2213 or Soil782|Soil782.peg.151 or Soil782|Soil782.peg.890 or Soil782|Soil782.peg.152 or Soil782|Soil782.peg.2212 or Soil782|Soil782.peg.889.
- Thiamine diphosphate + (S)-3-Methyl-2-oxopentanoate → CO2 + 2-Methyl-1-hydroxybutyl-ThPP in the cytosol. MNXR101697_c, encoded by Soil782|Soil782.peg.2213 or Soil782|Soil782.peg.151 or Soil782|Soil782.peg.890 or Soil782|Soil782.peg.152 or Soil782|Soil782.peg.2212 or Soil782|Soil782.peg.889.
- 2-Methyl-1-hydroxybutyl-ThPP + Enzyme N6-(lipoyl)lysine → Thiamine diphosphate + S 2 Methylbutanoyl dihydrolipoamide E in the cytosol. MNXR111210_c, encoded by Soil782|Soil782.peg.2213 or Soil782|Soil782.peg.151 or Soil782|Soil782.peg.890 or Soil782|Soil782.peg.152 or Soil782|Soil782.peg.2212 or Soil782|Soil782.peg.889.
- 2-Oxobutanoate + Thiamine diphosphate ⇌ CO2 + 2-(alpha-Hydroxypropyl)thiamine diphosphate in the cytosol. MNXR114300_c, encoded by Soil782|Soil782.peg.2213 or Soil782|Soil782.peg.151 or Soil782|Soil782.peg.890 or Soil782|Soil782.peg.152 or Soil782|Soil782.peg.2212 or Soil782|Soil782.peg.889.
- 2-(alpha-Hydroxypropyl)thiamine diphosphate + Enzyme N6-(lipoyl)lysine ⇌ Enzyme N6-(S-propyldihydrolipoyl)lysine + Thiamine diphosphate in the cytosol. MNXR114301_c, encoded by Soil782|Soil782.peg.2213 or Soil782|Soil782.peg.151 or Soil782|Soil782.peg.890 or Soil782|Soil782.peg.152 or Soil782|Soil782.peg.2212 or Soil782|Soil782.peg.889.
- Propanoyl-CoA + Enzyme N6-(dihydrolipoyl)lysine ⇌ CoA + Enzyme N6-(S-propyldihydrolipoyl)lysine in the cytosol. MNXR114302_c, encoded by Soil782|Soil782.peg.1570.
- Dihydrolipoamide C8H17NOS2 + 2-Methylbutanoyl-CoA ⇌ CoA + S 2 Methylbutanoyl dihydrolipoamide E in the cytosol. MNXR135216_c, encoded by Soil782|Soil782.peg.153 or Soil782|Soil782.peg.1570 or Soil782|Soil782.peg.888 or Soil782|Soil782.peg.2211.
- (S)-2-Methylbutanoyl-CoA + Enzyme N6-(dihydrolipoyl)lysine ⇌ CoA + S 2 Methylbutanoyl dihydrolipoamide E in the cytosol. MNXR108002_c, encoded by Soil782|Soil782.peg.1570.
- (S)-3-Methyl-2-oxopentanoate + Enzyme N6-(lipoyl)lysine ⇌ CO2 + S 2 Methylbutanoyl dihydrolipoamide E in the cytosol. MNXR108745_c, encoded by Soil782|Soil782.peg.2213 or Soil782|Soil782.peg.151 or Soil782|Soil782.peg.890 or Soil782|Soil782.peg.152 or Soil782|Soil782.peg.2212 or Soil782|Soil782.peg.889.
- CoA + a [pyruvate dehydrogenase E2 protein] N6-S-acetyldihydrolipoyl-L-lysine → a [pyruvate dehydrogenase E2 protein] N6-dihydrolipoyl-L-lysine + Acetyl-CoA in the cytosol. MNXR123104_c, encoded by Soil782|Soil782.peg.888 or Soil782|Soil782.peg.153 or Soil782|Soil782.peg.205.
- a [pyruvate dehydrogenase E2 protein] N6-dihydrolipoyl-L-lysine + NAD+ → H+ + NADH + a [pyruvate dehydrogenase E2 protein] N6-lipoyl-L-lysine in the cytosol. MNXR123103_c, encoded by Soil782|Soil782.peg.888 or Soil782|Soil782.peg.153.